Vitamin B12 metabolism in Alistipes nov ERR2221210
Subsystem of AGORA2 Alistipes nov ERR2221210, a genome-scale metabolic model of Alistipes nov ERR2221210, version 2.01. It holds 6 reactions.

1. Cobinamide adenyltransferase, EC 2.5.1.17
   ATP + Cobinamide + H+ ⇌ Adenosyl cobinamide + triphosphate(5-)  (cytosol)

2. Adenosyl cobinamide kinase, EC 2.7.1.156
   Adenosyl cobinamide + ATP → Adenosyl cobinamide phosphate + ADP + H+  (cytosol)

3. Adenosyl cobinamide phosphate guanyltransferase, EC 2.7.1.156
   Adenosyl cobinamide phosphate + GTP + H+ → Adenosine-GDP-cobinamide + Diphosphate  (cytosol)

4. Adenosylcobalamin 5-phosphate synthase, EC 3.1.3.73
   Adenosine-GDP-cobinamide + N1-(alpha-D-ribosyl)-5,6-dimethylbenzimidazole → Adenosylcobalamin + GMP + H+  (cytosol)

5. Oxygen Independent coproporphyrinogen-III oxidase, EC 1.3.99.22
   2 S-Adenosyl-L-methionine + Coproporphyrinogen III → 2 CO2 + 2 5-Deoxyadenosine + 2 L-methionine + Protoporphyrinogen IX  (cytosol)

6. alpha-ribazole 5-phosphate phosphatase, EC 3.1.3.-
   N1-(5-Phospho-alpha-D-ribosyl)-5,6-dimethylbenzimidazole + H2O → phosphate + N1-(alpha-D-ribosyl)-5,6-dimethylbenzimidazole  (cytosol)